One subsystem of Model Exported from COBRA Toolbox (emilpaulitz/PCM), a genome-scale metabolic model of an organism or community that the file does not name: 22 reactions and 8 genes.

- Succinate + Quinone + 0.44804 prot_standard → 2 H+, proton + Hydroquinone + Fumarate in the chloroplast. succinate:quinone oxidoreductase (EC 1.3.5.1), no gene assigned. Imported from aragem model, gpr from Uniprot
- 2 Pyruvate + H+, proton + 1.04384 prot_G00695 → 2-Acetolactate + CO2, carbon dioxide in the chloroplast. pyruvate:pyruvate acetaldehydetransferase (decarboxylating); (EC 2.2.1.6), encoded by ATAre_6_3G43890.
- NADH + [FA0705] CoA 2:0 [Acetyl coenzyme A] + H+, proton + 0.44804 prot_standard → Acetaldehyde + CoA + NAD+ in the chloroplast. acetaldehyde:NAD+ oxidoreductase (CoA-acetylating) (reversible) (EC 1.2.1.10), no gene assigned. Imported from aragem model, gpr from Uniprot
- Acetaldehyde + CoA + NAD+ + 0.44804 prot_standard → NADH + [FA0705] CoA 2:0 [Acetyl coenzyme A] + H+, proton in the chloroplast. acetaldehyde:NAD+ oxidoreductase (CoA-acetylating) (EC 1.2.1.10), no gene assigned. Imported from aragem model, gpr from Uniprot
- H2O, water + [FA0705] CoA 2:0 [Acetyl coenzyme A] + 3-Methyl-2-oxobutanoate + 0.0352951 prot_G00395 → H+, proton + alpha-Isopropylmalate + CoA in the chloroplast. acetyl-CoA:3-methyl-2-oxobutanoate C-acetyltransferase (thioester-hydrolysing, carboxymethyl-forming); (EC 2.3.3.13), encoded by ATAre_6_1G27050.
- NADPH + Oxaloacetate + H+, proton + 0.00736568 prot_G01365 → NADP+ + Malate in the chloroplast. (S)-malate:NADP+ oxidoreductase (reversible) (EC 1.1.1.82), encoded by ATAre_6_5G56490.
- Malate + NAD+ + 0.44804 prot_standard → NADH + Pyruvate + CO2, carbon dioxide in the chloroplast. (S)-malate:NAD+ oxidoreductase (decarboxylating) (EC 1.1.1.38, 1.1.1.39), no gene assigned. Imported from aragem model, gpr from Uniprot
- H2O, water + Adenosine 5-triphosphate + Pyruvate + 0.44804 prot_standard → Adenosine 5-monophosphate + Orthophosphate + Phosphoenolpyruvate + 2 H+, proton in the chloroplast. ATP:pyruvate,water phosphotransferase (EC 2.7.9.2), no gene assigned. Evidence and GPR from Uniprot or BRENDA
- Orthophosphate + Oxaloacetate + H+, proton + 0.44804 prot_standard → H2O, water + Phosphoenolpyruvate + CO2, carbon dioxide in the chloroplast. phosphate:oxaloacetate carboxy-lyase (adding phosphate;phosphoenolpyruvate-forming) (EC 4.1.1.31), no gene assigned. Imported from aragem model, gpr from Uniprot
- H2O, water + Methylglyoxal + NAD+ + 0.44804 prot_standard → NADH + Pyruvate + 2 H+, proton in the chloroplast. pyruvaldehyde:NAD+ oxidoreductase; (EC 1.2.1.22, 1.2.1.23), no gene assigned. Evidence and GPR from Uniprot or BRENDA
- Adenosine 5-triphosphate + Pyruvate + Bicarbonate + 0.44804 prot_standard → Adenosine 5-diphosphate + Orthophosphate + Oxaloacetate + H+, proton in the chloroplast. pyruvate:carbon-dioxide ligase (ADP-forming) (EC 6.4.1.1), no gene assigned. Evidence and GPR from Uniprot or BRENDA
- Glutathione + H+, proton + Methylglyoxal + 0.00597787 prot_Q8W593 → (R)-S-Lactoylglutathione in the chloroplast. (R)-S-Lactoylglutathione methylglyoxal-lyase (isomerizing) (reversible) (EC 4.4.1.5), encoded by At1g67280.
- (R)-S-Lactoylglutathione + 0.153322 prot_Q8W593 → Glutathione + H+, proton + Methylglyoxal in the chloroplast. (R)-S-Lactoylglutathione methylglyoxal-lyase (isomerizing) (EC 4.4.1.5), encoded by At1g67280.
- H2O, water + NADP+ + Methylglyoxal + 0.44804 prot_standard → NADPH + Pyruvate + 2 H+, proton in the chloroplast. 2-oxopropanal:NADP+ oxidoreductase (EC 1.2.1.49), no gene assigned. Evidence and GPR from Uniprot or BRENDA
- H2O, water + Acetaldehyde + NAD+ + 0.0696447 prot_Q8W033 → Acetate + NADH + 2 H+, proton in the chloroplast. acetaldehyde:NAD+ oxidoreductase (EC 1.2.1.3, 1.2.1.5), encoded by At4g34240. Imported from aragem model, gpr from Uniprot
- H2O, water + NADP+ + Acetaldehyde + 0.44804 prot_standard → Acetate + NADPH + 2 H+, proton in the chloroplast. acetaldehyde:NADP+ oxidoreductase (EC 1.2.1.4, 1.2.1.5), no gene assigned. Imported from aragem model, gpr from Uniprot
- H2O, water + Fumarate + 0.44804 prot_standard → Malate in the chloroplast. (S)-malate hydro-lyase (fumarate-forming) (reversible) (EC 4.2.1.2), no gene assigned. Imported from aragem model, gpr from Uniprot
- NADP+ + Malate + 0.00736568 prot_G01365 → NADPH + Oxaloacetate + H+, proton in the chloroplast. (S)-malate:NADP+ oxidoreductase (EC 1.1.1.82), encoded by ATAre_6_5G56490.
- Malate + 0.44804 prot_standard → H2O, water + Fumarate in the chloroplast. (S)-malate hydro-lyase (fumarate-forming) (EC 4.2.1.2), no gene assigned. Imported from aragem model, gpr from Uniprot
- H2O, water + [FA0705] CoA 2:0 [Acetyl coenzyme A] + 3-Methyl-2-oxobutanoate + 0.0350235 prot_G00081 → H+, proton + alpha-Isopropylmalate + CoA in the chloroplast. acetyl-CoA:3-methyl-2-oxobutanoate C-acetyltransferase (thioester-hydrolysing, carboxymethyl-forming); (EC 2.3.3.13), encoded by ATAre_6_1G65720.
- H2O, water + [FA0705] CoA 2:0 [Acetyl coenzyme A] + 3-Methyl-2-oxobutanoate + 0.0283117 prot_G01532 → H+, proton + alpha-Isopropylmalate + CoA in the chloroplast. acetyl-CoA:3-methyl-2-oxobutanoate C-acetyltransferase (thioester-hydrolysing, carboxymethyl-forming); (EC 2.3.3.13), encoded by ATAre_6_5G29710.
- H2O, water + [FA0705] CoA 2:0 [Acetyl coenzyme A] + 3-Methyl-2-oxobutanoate + 0.0284173 prot_G01466 → H+, proton + alpha-Isopropylmalate + CoA in the chloroplast. acetyl-CoA:3-methyl-2-oxobutanoate C-acetyltransferase (thioester-hydrolysing, carboxymethyl-forming); (EC 2.3.3.13), encoded by ATAre_6_5G29720.

Subsystem: Pyruvate metabolism